Benzoate degradation in Escherichia coli 2722950
Subsystem of AGORA2 Escherichia coli 2722950, a genome-scale metabolic model of Escherichia coli 2722950, version 2.01. It holds 3 reactions and 2 genes.

reaction | equation | compartment | EC | gene rule | PMID
3OXCOAT: 3-oxoadipyl-CoA thiolase | CoA + 3-Oxoadipyl-CoA => Acetyl-CoA + Succinyl-CoA | cytosol | 2.3.1.174 | - | -
BZDIOLDH: 1,2-dihydrodihydroxybenzoate dehydrogenase | cis-1,2-dihydroxycyclohexa-3,5-diene-1-carboxylate + NAD+ => Catechol + CO2 + H+ + NADH | cytosol | 1.3.1.25 | WP_000347651.1 | -
BZLFCL: benzoylformate carboxy-lyase | Benzoylformate + H+ <=> Benzaldehyde + CO2 | cytosol | - | EC2722950_RS10860 | -